A KEGG organism pathway
Organism: Nostoc sp. PCC 7524 (Prokaryotes > Bacteria > Cyanobacteriota > Nostoc)
The steps and any description are KEGG's general ones. This genome's genes are matched to them by orthology.

Reactions:
- UDP-alpha-D-galactose <=> UDP-glucose. UDP-glucose <=> UDP-alpha-D-galactose (R00291, EC 5.1.3.2). Catalysed by UDP-glucose 4-epimerase: Nos7524_0296, Nos7524_1527.
- D-Tagatose 6-phosphate <=> D-Tagatose 1,6-bisphosphate. D-Tagatose 6-phosphate + ATP <=> D-Tagatose 1,6-bisphosphate + ADP (R03236, EC 2.7.1.11). Catalysed by ATP-dependent phosphofructokinase / diphosphate-dependent phosphofructokinase: Nos7524_1842.
- alpha-D-Glucose <=> alpha-D-Glucose 6-phosphate. ATP + alpha-D-Glucose <=> ADP + alpha-D-Glucose 6-phosphate (R01786, EC 2.7.1.2). Catalysed by glucokinase: Nos7524_4120; glucokinase: Nos7524_1633, Nos7524_2995.
- Sucrose => D-Glucose + D-Fructose. Sucrose + H2O <=> D-Fructose + D-Glucose (R00801, EC 3.2.1.20, 3.2.1.26). Catalysed by alpha-glucosidase: Nos7524_1324; beta-fructofuranosidase: Nos7524_4752, Nos7524_4910.
- Raffinose => Melibiose. Raffinose + H2O <=> Melibiose + D-Fructose (R02410, EC 3.2.1.26). Catalysed by beta-fructofuranosidase: Nos7524_4752, Nos7524_4910.
- Stachyose => D-Gal alpha 1->6D-Gal alpha 1->6D-Glucose. Stachyose + H2O <=> D-Gal alpha 1->6D-Gal alpha 1->6D-Glucose + D-Fructose (R03635, EC 3.2.1.26). Catalysed by beta-fructofuranosidase: Nos7524_4752, Nos7524_4910.
- D-Glucose 1-phosphate <=> UDP-glucose. UTP + D-Glucose 1-phosphate <=> Diphosphate + UDP-glucose (R00289, EC 2.7.7.9). Catalysed by UTP---glucose-1-phosphate uridylyltransferase: Nos7524_3356.

The pathway described above: Galactose metabolism - Nostoc sp. PCC 7524
KEGG pathway nop00052
Class: Metabolism > Carbohydrate metabolism
